# Cardiolipin Biosynthesis CL(a-13:0/i-15:0/i-20:0/i-14:0) (SMP0046482, PW047388)

Organism: Homo sapiens
Category: Disease

## Summary
Cardiolipin (CL) is an important component of the inner mitochondrial membrane where it constitutes about 20% of the total lipid composition. It is essential for the optimal function of numerous enzymes that are involved in mitochondrial energy metabolism. (Wikipedia) Cardiolipin biosynthesis occurs mainly in the mitochondria, but there also exists an alternative synthesis route for CDP-diacylglycerol that takes place in the endoplasmic reticulum. This second route may supplement this pathway. All membrane-localized enzymes are coloured dark green in the image. First, dihydroxyacetone phosphate (or glycerone phosphate) from glycolysis is used by the cytosolic enzyme glycerol-3-phosphate dehydrogenase [NAD(+)] to synthesize sn-glycerol 3-phosphate. Second, the mitochondrial outer membrane enzyme glycerol-3-phosphate acyltransferase esterifies an acyl-group to the sn-1 position of sn-glycerol 3-phosphate to form 1-acyl-sn-glycerol 3-phosphate (lysophosphatidic acid or LPA). Third, the enzyme 1-acyl-sn-glycerol-3-phosphate acyltransferase converts LPA into phosphatidic acid (PA or 1,2-diacyl-sn-glycerol 3-phosphate) by esterifying an acyl-group to the sn-2 position of the glycerol backbone. PA is then transferred to the inner mitochondrial membrane to continue cardiolipin synthesis. Fourth, magnesium-dependent phosphatidate cytidylyltransferase catalyzes the conversion of PA into CDP-diacylglycerol. Fifth, CDP-diacylglycerol--glycerol-3-phosphate 3-phosphatidyltransferase synthesizes phosphatidylglycerophosphate (PGP). Sixth, phosphatidylglycerophosphatase and protein-tyrosine phosphatase dephosphorylates PGP to form phosphatidylglycerol (PG). Last, cardiolipin synthase catalyzes the synthesis of cardiolipin by transferring a phosphatidyl group from a second CDP-diacylglycerol to PG. It requires a divalent metal cation cofactor. Newly synthesized cardiolipins undergo remodeling, a process carried out by the enzyme tafazzin. A mutated tafazzin gene disrupts this post-synthetic remodeling and causes Barth syndrome (BTHS), an X-linked human disease (PMID: 16973164). BTHS patients seem to lack acyl specificity and consequently, many potential cardiolipin species can exist (PMID: 16226238).

## Steps
1. NADH + Dihydroxyacetone phosphate + Hydrogen Ion => NAD + Glycerol 3-phosphate; enzyme: Glycerol-3-phosphate dehydrogenase [NAD(+)], cytoplasmic (GPD1)
2. Anteisotridecanoyl-CoA + Glycerol 3-phosphate => Coenzyme A + LPA(a-13:0/0:0); enzyme: Glycerol-3-phosphate acyltransferase 1, mitochondrial (GPAM)
3. Isopentadecanoyl-CoA + LPA(a-13:0/0:0) => Coenzyme A + PA(a-13:0/i-15:0); enzyme: 1-acyl-sn-glycerol-3-phosphate acyltransferase epsilon (AGPAT5)
4. Cytidine triphosphate + PA(a-13:0/i-15:0) => CDP-DG(a-13:0/i-15:0) + Pyrophosphate; enzyme: Phosphatidate cytidylyltransferase 2 (CDS2); EC 2.7.7.41
5. CDP-DG(a-13:0/i-15:0) + Glycerol 3-phosphate => Cytidine monophosphate + PGP(a-13:0/i-15:0); enzyme: CDP-diacylglycerol--glycerol-3-phosphate 3-phosphatidyltransferase, mitochondrial (PGS1); EC 2.7.8.5
6. Water + PGP(a-13:0/i-15:0) => PG(a-13:0/i-15:0) + Phosphate; enzyme: Phosphatidylglycerophosphatase and protein-tyrosine phosphatase 1 (PTPMT1)
7. CDP-DG(i-20:0/i-14:0) + PG(a-13:0/i-15:0) => Cytidine monophosphate + CL(a-13:0/i-15:0/i-20:0/i-14:0); enzyme: Cardiolipin synthase (CRLS1)

## Linked pathways
Glycolysis via Dihydroxyacetone phosphate

## Proteins
Phosphatidate cytidylyltransferase 2 (CDS2, O95674); Cardiolipin synthase (CRLS1, Q9UJA2); CDP-diacylglycerol--glycerol-3-phosphate 3-phosphatidyltransferase, mitochondrial (PGS1, Q32NB8); Glycerol-3-phosphate acyltransferase 1, mitochondrial (GPAM, Q9HCL2); Glycerol-3-phosphate dehydrogenase [NAD(+)], cytoplasmic (GPD1, P21695); Phosphatidylglycerophosphatase and protein-tyrosine phosphatase 1 (PTPMT1, Q8WUK0); 1-acyl-sn-glycerol-3-phosphate acyltransferase epsilon (AGPAT5, Q9NUQ2)

## Metabolites
Anteisotridecanoyl-CoA; CDP-DG(a-13:0/i-15:0); CDP-DG(i-20:0/i-14:0); CL(a-13:0/i-15:0/i-20:0/i-14:0); Coenzyme A; Cytidine monophosphate; Cytidine triphosphate; Dihydroxyacetone phosphate; Glycerol 3-phosphate; Hydrogen Ion; Isopentadecanoyl-CoA; LPA(a-13:0/0:0); NAD; NADH; PA(a-13:0/i-15:0); PG(a-13:0/i-15:0); PGP(a-13:0/i-15:0); Phosphate; Pyrophosphate; Water

## References
PMID 16678169, PMID 21173190, PMID 22409430, PMID 18238778, PMID 16460752, PMID 24549054, PMID 7772607, PMID 14702039, PMID 17974005